Pathway: Galactose metabolism - Curtobacterium sp. TXMA1
KEGG pathway curt00052
Organism: Curtobacterium sp. TXMA1 (Prokaryotes > Bacteria > Actinomycetota > Curtobacterium)
The steps and any description are KEGG's general ones. This genome's genes are matched to them by orthology.
Only part of this genome's gene assignments is listed here.
Class: Metabolism > Carbohydrate metabolism

Galactose degradation, Leloir pathway, galactose => alpha-D-glucose-1P (module M00632, complete in this genome)
1) D-Galactose => alpha-D-Galactose. Reaction R10619.
2) alpha-D-Galactose => alpha-D-Galactose 1-phosphate. ATP + alpha-D-Galactose <=> ADP + alpha-D-Galactose 1-phosphate (R01092, EC 2.7.1.6). Catalysed by galactokinase: galK (LCG91_14425).
3) alpha-D-Galactose 1-phosphate + UDP-glucose <=> UDP-alpha-D-galactose + D-Glucose 1-phosphate. UDP-glucose + alpha-D-Galactose 1-phosphate <=> D-Glucose 1-phosphate + UDP-alpha-D-galactose (R00955, EC 2.7.7.12). Catalysed by UDPglucose--hexose-1-phosphate uridylyltransferase: galT (LCG91_14420).
4) UDP-alpha-D-galactose <=> UDP-glucose. UDP-glucose <=> UDP-alpha-D-galactose (R00291, EC 5.1.3.2). Catalysed by UDP-glucose 4-epimerase: galE (LCG91_10205).

Further reactions
  D-Galactose <=> D-Tagatose (R13545, EC 5.3.1.4). Catalysed by L-arabinose isomerase: araA (LCG91_11960).
  alpha-D-Glucose <=> alpha-D-Glucose 6-phosphate. ATP + alpha-D-Glucose <=> ADP + alpha-D-Glucose 6-phosphate (R01786, EC 2.7.1.2). Catalysed by glucokinase: LCG91_01070.
  alpha-D-Galactosyl-(1->3)-1D-myo-inositol <=> D-Galactose + myo-Inositol. alpha-D-Galactosyl-(1->3)-1D-myo-inositol + H2O <=> myo-Inositol + D-Galactose (R01194, EC 3.2.1.22). Catalysed by alpha-galactosidase: melA (LCG91_01025).
  Raffinose => Sucrose. Raffinose + H2O <=> D-Galactose + Sucrose (R01103, EC 3.2.1.22). Catalysed by alpha-galactosidase: melA.
  Sucrose => D-Glucose + D-Fructose. Sucrose + H2O <=> D-Fructose + D-Glucose (R00801, EC 3.2.1.20). Catalysed by alpha-glucosidase: LCG91_11865.
  Melibiose => D-Galactose + D-Glucose. Melibiose + H2O <=> D-Galactose + D-Glucose (R01101, EC 3.2.1.22). Catalysed by alpha-galactosidase: melA.
  Stachyose => D-Galactose + Raffinose. Stachyose + H2O <=> Raffinose + D-Galactose (R03634, EC 3.2.1.22). Catalysed by alpha-galactosidase: melA.
  D-Gal alpha 1->6D-Gal alpha 1->6D-Glucose => Melibiose + D-Galactose. D-Gal alpha 1->6D-Gal alpha 1->6D-Glucose + H2O <=> D-Galactose + Melibiose (R05549, EC 3.2.1.22). Catalysed by alpha-galactosidase: melA.
  D-Glucose 1-phosphate <=> UDP-glucose. UTP + D-Glucose 1-phosphate <=> Diphosphate + UDP-glucose (R00289, EC 2.7.7.9). Catalysed by UTP--glucose-1-phosphate uridylyltransferase: galU (LCG91_13930).
  D-Glucose 1-phosphate <=> alpha-D-Glucose 6-phosphate (R00959, EC 5.4.2.2). Catalysed by phosphoglucomutase: pgm (LCG91_03170).
  3-beta-D-Galactosyl-sn-glycerol <=> Glycerol + D-Galactose. 3-beta-D-Galactosyl-sn-glycerol + H2O <=> D-Galactose + Glycerol (R01104, EC 3.2.1.22). Catalysed by alpha-galactosidase: melA.
  Epimelibiose <=> D-Mannose + D-Galactose. Epimelibiose + H2O <=> D-Mannose + D-Galactose (R01329, EC 3.2.1.22). Catalysed by alpha-galactosidase: melA.
  Melibiitol <=> D-Sorbitol + D-Galactose. Melibiitol + H2O <=> D-Sorbitol + D-Galactose (R02926, EC 3.2.1.22). Catalysed by alpha-galactosidase: melA.

Modules complete in this genome
  Galactose degradation, Leloir pathway, galactose => alpha-D-glucose-1P (M00632)
  UDP-Gal biosynthesis, Gal => UDP-Gal (M00554)
